N-GLYCAN METABOLISM in an organism or community that the file does not name
Subsystem of Reduced_model_CF_WT_P2_Bio142 (LewisLabUCSD/iCHO3K), a genome-scale metabolic model of an organism or community that the file does not name. It holds 55 reactions and 47 genes.

- n,n'-diacetylchitobiosyldiphosphodolichol + gdp-d-mannose => proton + gdp c10h12n5o11p2 + beta-d-mannosyldiacetylchitobiosyldiphosphodolichol in the cytosol. GDPmannose:chitobiosyldiphosphodolichol beta-D-mannosyltransferase (CHO), encoded by Alg1.
- gdp-d-mannose + beta-d-mannosyldiacetylchitobiosyldiphosphodolichol => proton + gdp c10h12n5o11p2 + alpha-d-mannosyl-beta-d-mannosyl-diacylchitobiosyldiphosphodolichol in the cytosol. Glycolipid 1,3-alpha-D-mannosyltransferase (CHO), encoded by Alg2.
- gdp-d-mannose + alpha-d-mannosyl-beta-d-mannosyl-diacylchitobiosyldiphosphodolichol => proton + gdp c10h12n5o11p2 + (alpha-d-mannosyl)2-beta-d-mannosyl-diacetylchitobiosyldiphosphodolichol in the cytosol. Glycolipid 1,6-alpha-D-mannosyltransferase (CHO), no gene assigned.
- gdp-d-mannose + (alpha-d-mannosyl)2-beta-d-mannosyl-diacetylchitobiosyldiphosphodolichol => proton + gdp c10h12n5o11p2 + (alpha-d-mannosyl)3-beta-d-mannosyl-diacetylchitodiphosphodolichol in the cytosol. Glycolipid 1,2-alpha-D-mannosyltransferase, encoded by Alg11 or LOC100765573.
- gdp-d-mannose + (alpha-d-mannosyl)3-beta-d-mannosyl-diacetylchitodiphosphodolichol => proton + gdp c10h12n5o11p2 + (alpha-d-mannosyl)4-beta-d-mannosyl-diacetylchitobiosyldiphosphodolichol in the cytosol. Glycolipid 1,2-alpha-D-mannosyltransferase, encoded by Alg11 or LOC100765573.
- gdp-d-mannose + (glcnac)2 (man)4 (pp-dol)1 <=> gdp c10h12n5o11p2 + (alpha-d-mannosyl)4-beta-d-mannosyl-diacetylchitobiosyldiphosphodolichol in the cytosol. GAUGE-R06128, no gene assigned.
- (alpha-d-mannosyl)4-beta-d-mannosyl-diacetylchitobiosyldiphosphodolichol [cytosol] => (alpha-d-mannosyl)4-beta-d-mannosyl-diacetylchitobiosyldiphosphodolichol [endoplasmic reticulum]. m4mpdol flippase, encoded by Rft1.
- dolichyl phosphate d-mannose + (alpha-d-mannosyl)4-beta-d-mannosyl-diacetylchitobiosyldiphosphodolichol => proton + dolichyl phosphate(2-) + (alpha-d-mannosyl)5-beta-d-mannosyl-diacetylchitobiosyldiphosphodolichol in the endoplasmic reticulum. dolichyl-phosphate-mannose-glycolipid alpha-mannosyltransferase (CHO), encoded by Alg3.
- dolichyl phosphate(2-) [endoplasmic reticulum] => dolichyl phosphate(2-) [cytosol]. dolichol phosphate flippase (CHO), no gene assigned.
- gdp-d-mannose + dolichyl phosphate(2-) => gdp c10h12n5o11p2 + dolichyl phosphate d-mannose in the cytosol. Dolichyl-phosphate D-mannosyltransferase (CHO), encoded by Dpm3 and Dpm2 and Dpm1.
- dolichyl phosphate d-mannose [cytosol] => dolichyl phosphate d-mannose [endoplasmic reticulum]. dolichol-phosphate mannose flippase (CHO), no gene assigned.
- dolichyl phosphate d-mannose + (alpha-d-mannosyl)5-beta-d-mannosyl-diacetylchitobiosyldiphosphodolichol => proton + dolichyl phosphate(2-) + (alpha-d-mannosyl)6-beta-d-mannosyl-diacetylchitobiosyldiphosphodolichol in the endoplasmic reticulum. dolichyl-phosphate-mannose-glycolipid alpha-mannosyltransferase (CHO), encoded by Alg9.
- dolichyl phosphate d-mannose + (alpha-d-mannosyl)6-beta-d-mannosyl-diacetylchitobiosyldiphosphodolichol => proton + dolichyl phosphate(2-) + (alpha-d-mannosyl)7-beta-d-mannosyl-diacetylchitobiosyldiphosphodolichol in the endoplasmic reticulum. dolichyl-phosphate-mannose-glycolipid alpha-mannosyltransferase (CHO), encoded by Alg12.
- dolichyl phosphate d-mannose + (alpha-d-mannosyl)7-beta-d-mannosyl-diacetylchitobiosyldiphosphodolichol => proton + dolichyl phosphate(2-) + (alpha-d-mannosyl)8-beta-d-mannosyl-diacetylchitobiosyldiphosphodolichol in the endoplasmic reticulum. dolichyl-phosphate-mannose-glycolipid alpha-mannosyltransferase (CHO), encoded by Alg9.
- dolichyl beta-d-glucosyl phosphate + (alpha-d-mannosyl)8-beta-d-mannosyl-diacetylchitobiosyldiphosphodolichol => proton + dolichyl phosphate(2-) + alpha-d-glucosyl-(alpha-d-mannosyl)8-beta-d-mannosyl-diacetylchitobiosyldiphosphodolichol in the endoplasmic reticulum. dolichyl-phosphate-glucose-glycolipid alpha-glucosyltransferase (CHO) G1M, encoded by Alg6.
- dolichyl beta-d-glucosyl phosphate + alpha-d-glucosyl-(alpha-d-mannosyl)8-beta-d-mannosyl-diacetylchitobiosyldiphosphodolichol => proton + dolichyl phosphate(2-) + (alpha-d-glucosyl)2-(alpha-d-mannosyl)8-beta-d-mannosyl-diacetylchitobiosyldiphosphodolichol in the endoplasmic reticulum. dolichyl-phosphate-glucose-glycolipid alpha-glucosyltransferase (CHO) G2M, encoded by Alg8.
- dolichyl beta-d-glucosyl phosphate + (alpha-d-glucosyl)2-(alpha-d-mannosyl)8-beta-d-mannosyl-diacetylchitobiosyldiphosphodolichol => proton + (alpha-d-glucosyl)3-(alpha-d-mannosyl)8-beta-d-mannosyl-diacetylchitobiosyldiphosphodolichol + dolichyl phosphate(2-) in the endoplasmic reticulum. dolichyl-phosphate-glucose-glycolipid alpha-glucosyltransferase (CHO) G3M, encoded by LOC100753866.
- protein-linked asparagine residue (n-glycosylation site) + (alpha-d-glucosyl)3-(alpha-d-mannosyl)8-beta-d-mannosyl-diacetylchitobiosyldiphosphodolichol => proton + dolichol diphosphate + (alpha-d-glucosyl)3-(alpha-d-mannosyl)8-beta-d-mannosyl-diacetylchitobiosyl-l-asparagine (protein) in the endoplasmic reticulum. Dolichyl-diphosphooligosaccharide:protein-L-asparagine oligopolysaccharidotransferase (CHO), encoded by Rpn2 and Ddost and Dad1 and Rpn1 and LOC100759406 and LOC100765294 and Stt3a and Stt3b.
- h2o + dolichol diphosphate => proton + phosphate + dolichyl phosphate(2-) in the endoplasmic reticulum. Dolichyl-diphosphate phosphohydrolase, human (CHO) (EC 3.6.1.43), encoded by Dolpp1.
- h2o + (alpha-d-glucosyl)3-(alpha-d-mannosyl)8-beta-d-mannosyl-diacetylchitobiosyl-l-asparagine (protein) => d-glucose + (alpha-d-glucosyl)2-(alpha-d-mannosyl)8-beta-d-mannosyl-diacetylchitobiosyl-l-asparagine (protein) in the endoplasmic reticulum. mannosyl-oligosaccharide glucosidase, endoplasmic reticulum, encoded by Mogs.
- h2o + (alpha-d-glucosyl)2-(alpha-d-mannosyl)8-beta-d-mannosyl-diacetylchitobiosyl-l-asparagine (protein) => d-glucose + (alpha-d-glucosyl)-(alpha-d-mannosyl)8-beta-d-mannosyl-diacetylchitobiosyl-l-asparagine (protein) in the endoplasmic reticulum. mannosyl-oligosaccharide glucosidase, endoplasmic reticulum, encoded by Ganab and Prkcsh.
- h2o + (alpha-d-glucosyl)-(alpha-d-mannosyl)8-beta-d-mannosyl-diacetylchitobiosyl-l-asparagine (protein) => d-glucose + (alpha-d-mannosyl)8-beta-d-mannosyl-diacetylchitobiosyl-l-asparagine (protein) in the endoplasmic reticulum. mannosyl-oligosaccharide glucosidase, endoplasmic reticulum, encoded by Ganab and Prkcsh.
- (alpha-d-mannosyl)8-beta-d-mannosyl-diacetylchitobiosyl-l-asparagine (protein) [endoplasmic reticulum] => (alpha-d-mannosyl)8-beta-d-mannosyl-diacetylchitobiosyl-l-asparagine (protein) [Golgi apparatus]. m8masn transport from ER to Golgi apparatus, no gene assigned.
- h2o + (alpha-d-mannosyl)8-beta-d-mannosyl-diacetylchitobiosyl-l-asparagine (protein) => (alpha-d-mannosyl)7-beta-d-mannosyl-diacetylchitobiosyl-l-asparagine, isoform a (protein) + d-mannose in the Golgi apparatus. mannosyl-oligosaccharide 1,2-alpha-mannosidase, Golgi apparatus, encoded by Man1a1 or Man1a2 or Man1c1.
- h2o + (alpha-d-mannosyl)7-beta-d-mannosyl-diacetylchitobiosyl-l-asparagine, isoform a (protein) => (alpha-d-mannosyl)6-beta-d-mannosyl-diacetylchitobiosyl-l-asparagine (protein) c + d-mannose in the Golgi apparatus. mannosyl-oligosaccharide 1,2-alpha-mannosidase, Golgi apparatus, encoded by Man1a1 or Man1a2 or Man1c1.
- h2o + (alpha-d-mannosyl)6-beta-d-mannosyl-diacetylchitobiosyl-l-asparagine (protein) c => d-mannose + (alpha-d-mannosyl)5-beta-d-mannosyl-diacetylchitobiosyl-l-asparagine (protein) c in the Golgi apparatus. mannosyl-oligosaccharide 1,2-alpha-mannosidase, Golgi apparatus, encoded by Man1a1 or Man1a2 or Man1c1.
- h2o + (alpha-d-mannosyl)5-beta-d-mannosyl-diacetylchitobiosyl-l-asparagine (protein) c => d-mannose + (alpha-d-mannosyl)4-beta-d-mannosyl-diacetylchitobiosyl-l-asparagine (protein) in the Golgi apparatus. mannosyl-oligosaccharide 1,2-alpha-mannosidase, Golgi apparatus, encoded by Man1a1 or Man1a2 or Man1c1.
- udp-n-acetyl-d-glucosamine + (alpha-d-mannosyl)4-beta-d-mannosyl-diacetylchitobiosyl-l-asparagine (protein) => proton + udp c9h11n2o12p2 + (n-acetyl-d-glucosaminyl-(alpha-d-mannosyl)4-beta-d-mannosyl-diacetylchitobiosyl)-l-asparagine (protein) in the Golgi apparatus. alpha-1,3-mannosyl-glycoprotein 2-beta-N-acetylglucosaminyltransferase, encoded by Mgat1.
- 2 h2o + (n-acetyl-d-glucosaminyl-(alpha-d-mannosyl)4-beta-d-mannosyl-diacetylchitobiosyl)-l-asparagine (protein) => (n-acetyl-d-glucosaminyl-(alpha-d-mannosyl)2-beta-d-mannosyl-diacetylchitobiosyl)-l-asparagine (protein) + 2 d-mannose in the Golgi apparatus. mannosyl-oligosaccharide 1,3-1,6-alpha-mannosidase, encoded by Man2a1 or Man2a2.
- gdp-l-fucose + (n-acetyl-d-glucosaminyl-(alpha-d-mannosyl)2-beta-d-mannosyl-diacetylchitobiosyl)-l-asparagine (protein) => proton + gdp c10h12n5o11p2 + fnm2masn in the Golgi apparatus. F6T3g, encoded by Fut8.
- udp-n-acetyl-d-glucosamine + fnm2masn => proton + udp c9h11n2o12p2 + n4-{n-acetyl-beta-d-glucosaminyl-(1,2)-alpha-d-mannosyl-(1,3)-[n-acetyl-beta-d-glucosaminyl-(1,2)-alpha-d-mannosyl-(1,6)]-beta-d-mannosyl-(1,4)-n-acetyl-beta-d-glucosaminyl-(1,4)-[alpha-l-fucosyl-(1,6)]-n-acetyl-beta-d-glucosaminyl}asparagine in the Golgi apparatus. M16NT1g, encoded by Mgat2.
- 2 udpgalactose + n4-{n-acetyl-beta-d-glucosaminyl-(1,2)-alpha-d-mannosyl-(1,3)-[n-acetyl-beta-d-glucosaminyl-(1,2)-alpha-d-mannosyl-(1,6)]-beta-d-mannosyl-(1,4)-n-acetyl-beta-d-glucosaminyl-(1,4)-[alpha-l-fucosyl-(1,6)]-n-acetyl-beta-d-glucosaminyl}asparagine => 2 proton + 2 udp c9h11n2o12p2 + {[galactosyl-(1,4)-n-acetyl-glucosaminyl-(1,2)-mannosyl-(1,3)-],[n-acetyl-glucosaminyl-(1,2)-mannosyl-(1,6)-]mannosyl-(1,4)-n-acetyl-glucosaminyl-(1,4)-[fucosyl-(1,6)]-n-acetyl-glucosaminyl}asparagine in the Golgi apparatus. beta-N-acetylglucosaminylglycopeptide beta-1,4-galactosyltransferase, encoded by B4galt1 or B4galt3 or B4galt2 or B4galt5.
- udpgalactose + n4-{n-acetyl-beta-d-glucosaminyl-(1,2)-alpha-d-mannosyl-(1,3)-[n-acetyl-beta-d-glucosaminyl-(1,2)-alpha-d-mannosyl-(1,6)]-beta-d-mannosyl-(1,4)-n-acetyl-beta-d-glucosaminyl-(1,4)-[alpha-l-fucosyl-(1,6)]-n-acetyl-beta-d-glucosaminyl}asparagine => proton + udp c9h11n2o12p2 + lfn2m2masn in the Golgi apparatus. beta-N-acetylglucosaminylglycopeptide beta-1,4-galactosyltransferase, encoded by B4galt1 or B4galt3 or B4galt2 or B4galt5.
- udpgalactose + fnm2masn => proton + udp c9h11n2o12p2 + lfnm2masn in the Golgi apparatus. beta-N-acetylglucosaminylglycopeptide beta-1,4-galactosyltransferase, encoded by B4galt1 or B4galt3 or B4galt2 or B4galt5.
- udpgalactose + (n-acetyl-d-glucosaminyl-(alpha-d-mannosyl)2-beta-d-mannosyl-diacetylchitobiosyl)-l-asparagine (protein) => proton + udp c9h11n2o12p2 + lnm2masn in the Golgi apparatus. beta-N-acetylglucosaminylglycopeptide beta-1,4-galactosyltransferase, encoded by B4galt1 or B4galt3 or B4galt2 or B4galt5.
- h2o + (alpha-d-mannosyl)8-beta-d-mannosyl-diacetylchitobiosyl-l-asparagine (protein) => d-mannose + (alpha-d-mannosyl)7-beta-d-mannosyl-diacetylchitobiosyl-l-asparagine, isoform c (protein) in the Golgi apparatus. mannosyl-oligosaccharide 1,2-alpha-mannosidase, Golgi apparatus, encoded by Man1a1 or Man1a2 or Man1c1.
- h2o + (alpha-d-mannosyl)7-beta-d-mannosyl-diacetylchitobiosyl-l-asparagine, isoform c (protein) => (alpha-d-mannosyl)6-beta-d-mannosyl-diacetylchitobiosyl-l-asparagine (protein) c + d-mannose in the Golgi apparatus. mannosyl-oligosaccharide 1,2-alpha-mannosidase, Golgi apparatus, encoded by Man1a1 or Man1a2 or Man1c1.
- h2o + (alpha-d-mannosyl)8-beta-d-mannosyl-diacetylchitobiosyl-l-asparagine (protein) => (alpha-d-mannosyl)7-beta-d-mannosyl-diacetylchitobiosyl-l-asparagine, isoform b (protein) + d-mannose in the endoplasmic reticulum. mannosyl-oligosaccharide 1,2-alpha-mannosidase, endoplasmic reticulum, encoded by LOC100756512.
- (alpha-d-mannosyl)7-beta-d-mannosyl-diacetylchitobiosyl-l-asparagine, isoform b (protein) [endoplasmic reticulum] => (alpha-d-mannosyl)7-beta-d-mannosyl-diacetylchitobiosyl-l-asparagine, isoform b (protein) [Golgi apparatus]. m7masnB transport from endoplasmic reticulum to Golgi apparatus, no gene assigned.
- h2o + (alpha-d-mannosyl)7-beta-d-mannosyl-diacetylchitobiosyl-l-asparagine, isoform b (protein) => d-mannose + (alpha-d-mannosyl)6-beta-d-mannosyl-diacetylchitobiosyl-l-asparagine (protein) b1 in the Golgi apparatus. mannosyl-oligosaccharide 1,2-alpha-mannosidase, Golgi apparatus, encoded by Man1a1 or Man1a2 or Man1c1.
- h2o + (alpha-d-mannosyl)6-beta-d-mannosyl-diacetylchitobiosyl-l-asparagine (protein) b1 => (alpha-d-mannosyl)5-beta-d-mannosyl-diacetylchitobiosyl-l-asparagine (protein) b1 + d-mannose in the Golgi apparatus. mannosyl-oligosaccharide 1,2-alpha-mannosidase, Golgi apparatus, encoded by Man1a1 or Man1a2 or Man1c1.
- h2o + (alpha-d-mannosyl)5-beta-d-mannosyl-diacetylchitobiosyl-l-asparagine (protein) b1 => d-mannose + (alpha-d-mannosyl)4-beta-d-mannosyl-diacetylchitobiosyl-l-asparagine (protein) in the Golgi apparatus. mannosyl-oligosaccharide 1,2-alpha-mannosidase, Golgi apparatus, encoded by Man1a1 or Man1a2 or Man1c1.
- h2o + (alpha-d-mannosyl)7-beta-d-mannosyl-diacetylchitobiosyl-l-asparagine, isoform b (protein) => (alpha-d-mannosyl)6-beta-d-mannosyl-diacetylchitobiosyl-l-asparagine (protein) b2 + d-mannose in the Golgi apparatus. mannosyl-oligosaccharide 1,2-alpha-mannosidase, Golgi apparatus, encoded by Man1a1 or Man1a2 or Man1c1.
- h2o + (alpha-d-mannosyl)6-beta-d-mannosyl-diacetylchitobiosyl-l-asparagine (protein) b2 => (alpha-d-mannosyl)5-beta-d-mannosyl-diacetylchitobiosyl-l-asparagine (protein) b1 + d-mannose in the Golgi apparatus. mannosyl-oligosaccharide 1,2-alpha-mannosidase, Golgi apparatus, encoded by Man1a1 or Man1c1 or Man1a2.
- h2o + (alpha-d-mannosyl)6-beta-d-mannosyl-diacetylchitobiosyl-l-asparagine (protein) b2 => d-mannose + (alpha-d-mannosyl)5-beta-d-mannosyl-diacetylchitobiosyl-l-asparagine (protein) b2 in the Golgi apparatus. mannosyl-oligosaccharide 1,2-alpha-mannosidase, Golgi apparatus, encoded by Man1a2 or Man1c1 or Man1a1.
- h2o + (alpha-d-mannosyl)5-beta-d-mannosyl-diacetylchitobiosyl-l-asparagine (protein) b2 => d-mannose + (alpha-d-mannosyl)4-beta-d-mannosyl-diacetylchitobiosyl-l-asparagine (protein) in the Golgi apparatus. mannosyl-oligosaccharide 1,2-alpha-mannosidase, Golgi apparatus, encoded by Man1a2 or Man1c1 or Man1a1.
- dolichyl phosphate(2-) + udp-n-acetyl-d-glucosamine => ump c9h11n2o9p + n-acetyl-d-glucosaminyldiphosphodolichol in the cytosol. UDP-GlcNAc:dolichol-phosphate GlcNAc phosphotransferase (CHO), encoded by Dpagt1.
- udp-n-acetyl-d-glucosamine + n-acetyl-d-glucosaminyldiphosphodolichol => proton + udp c9h11n2o12p2 + n,n'-diacetylchitobiosyldiphosphodolichol in the cytosol. UDP-GlcNAc:N-acetyl-D-glucosaminyl diphosphodolichol N-acetyl-D-glucosaminyltransferase, encoded by LOC100773644 and Alg13.
- dolichyl phosphate(2-) + udpglucose => udp c9h11n2o12p2 + dolichyl beta-d-glucosyl phosphate in the cytosol. UDPglucose:dolichyl-phosphate beta-D-glucosyltransferase (CHO) (EC 2.4.1.117), encoded by Alg5.
- dolichyl beta-d-glucosyl phosphate [cytosol] => dolichyl beta-d-glucosyl phosphate [endoplasmic reticulum]. Dolichyl beta-D-glucosyl phosphate flippase (CHO), no gene assigned.
- gdp-d-mannose + alpha-d-mannosyl-beta-d-mannosyl-diacylchitobiosyldiphosphodolichol <=> gdp c10h12n5o11p2 + (glcnac)2 (man)3 (pp-dol)1 in the cytosol. GAUGE-R06238, encoded by Alg2.
- 2 gdp-d-mannose + (glcnac)2 (man)3 (pp-dol)1 <=> 2 proton + 2 gdp c10h12n5o11p2 + (glcnac)2 (man)4 (pp-dol)1 in the cytosol. GDP-Man:Man3GlcNAc2-PP-dolichol alpha-1,2-mannosyltransferase (EC 2.4.1.131), encoded by LOC100765573 or Alg11.
- 7 isopentenyl diphosphate + farnesyl diphosphate => 7 diphosphate + all trans decaprenyl diphosphate in the cytosol. decaprenyl-diphosphate synthase (EC 2.5.1.91), encoded by Pdss1 and Pdss2.
- isopentenyl diphosphate + farnesyl diphosphate => diphosphate + trans,trans,cis-geranylgeranyl diphosphate in the cytosol. farnesyltranstransferase (trans,trans,cis-geranylgeranyl diphosphate-generating) (EC 2.5.1.-), encoded by Ggps1.
- diphosphate + trans,trans,cis-geranylgeranyl diphosphate <=> dimethylallyl diphosphate + farnesyl diphosphate in the cytosol. (2E, 6E)-Farnesyl Diphosphate Synthase, encoded by Ggps1 or Fdps.

Genes: Alg1, Rpn2, Ddost, Dad1, Rpn1, LOC100759406, LOC100765294, Stt3a, Stt3b, Dolpp1, Alg6, Alg8, LOC100753866, Dpm3, Dpm2, Dpm1, Alg3, Alg9, Alg12, Pdss1, Pdss2, Fut8, Ggps1, Alg11, LOC100765573, Alg2, B4galt1, B4galt3, B4galt2, B4galt5, Dpagt1, LOC100773644, Alg13, Fdps, Man2a1, Man2a2, Mgat1, Mgat2, Rft1, Mogs, Ganab, Prkcsh, Man1a1, Man1a2, Man1c1, LOC100756512, Alg5